# Biosynthesis of secondary metabolites - Mannheimia bovis (part 2 of 2)
KEGG pathway mbos01110
Organism: Mannheimia bovis (Prokaryotes > Bacteria > other Gammaproteobacteria > Mannheimia)
Projected from a reference pathway through KEGG orthologs, so not all of it need apply to this organism.

[Further reactions]
Anthraniloyl-CoA <=> 2-Methylquinolin-4-ol. Anthraniloyl-CoA + 2 Malonyl-CoA <=> 2-Methylquinolin-4-ol + 3 CO2 + 3 CoA (R12049, EC 2.3.1.-). Catalysed by acyl carrier protein: acpP (ICJ55_00875).
Indoleglycerol phosphate <=> Indole. Indoleglycerol phosphate <=> Indole + D-Glyceraldehyde 3-phosphate (R02340, EC 4.2.1.20). Catalysed by tryptophan synthase alpha chain: trpA; tryptophan synthase beta chain: trpB.
L-Methionine <=> S-Adenosyl-L-methionine. Orthophosphate + Diphosphate + S-Adenosyl-L-methionine <=> ATP + L-Methionine + H2O (R00177, EC 2.5.1.6). Catalysed by S-adenosylmethionine synthetase: metK (ICJ55_09885).
dTDP-glucose <=> dTDP-4-oxo-6-deoxy-D-glucose. dTDP-glucose <=> dTDP-4-oxo-6-deoxy-D-glucose + H2O (R06513, EC 4.2.1.46). Catalysed by dTDP-glucose 4,6-dehydratase: rfbB (ICJ55_01205).
L-Arogenate <=> L-Phenylalanine. L-Arogenate <=> L-Phenylalanine + H2O + CO2 (R00691, EC 4.2.1.51). Catalysed by chorismate mutase / prephenate dehydratase: ICJ55_04895.
L-Glutamate + L-Cysteine => gamma-L-Glutamyl-L-cysteine. ATP + L-Glutamate + L-Cysteine <=> ADP + Orthophosphate + gamma-L-Glutamyl-L-cysteine (R00894, EC 6.3.2.2). Catalysed by glutamate---cysteine ligase: gshAB (ICJ55_00920).
trans,trans-Farnesyl diphosphate <=> di-trans,poly-cis-Undecaprenyl diphosphate. trans,trans-Farnesyl diphosphate + 8 Isopentenyl diphosphate <=> di-trans,poly-cis-Undecaprenyl diphosphate + 8 Diphosphate (R06447, EC 2.5.1.31). Catalysed by undecaprenyl diphosphate synthase: uppS (ICJ55_08750).
trans,trans-Farnesyl diphosphate <=> all-trans-Octaprenyl diphosphate. trans,trans-Farnesyl diphosphate + 5 Isopentenyl diphosphate <=> all-trans-Octaprenyl diphosphate + 5 Diphosphate (R09248, EC 2.5.1.90). Catalysed by octaprenyl-diphosphate synthase: ispB (ICJ55_03430).
Acyl-carrier protein + Malonyl-CoA <=> Malonyl-[acyl-carrier protein]. Malonyl-CoA + Acyl-carrier protein <=> CoA + Malonyl-[acyl-carrier protein] (R01626, EC 2.3.1.39). Catalysed by [acyl-carrier-protein] S-malonyltransferase: fabD (ICJ55_03420).
Acetyl-CoA <=> Malonyl-CoA. ATP + Acetyl-CoA + HCO3- <=> ADP + Orthophosphate + Malonyl-CoA (R00742, EC 6.4.1.2). Catalysed by acetyl-CoA carboxylase, biotin carboxylase subunit: accC (ICJ55_02855); acetyl-CoA carboxylase carboxyl transferase subunit alpha: accA (ICJ55_03145); acetyl-CoA carboxylase carboxyl transferase subunit beta: accD (ICJ55_07755); acetyl-CoA carboxylase biotin carboxyl carrier protein: ICJ55_02860.
Malonyl-CoA <=> Dodecanoyl-[acyl-carrier protein]. Malonyl-CoA + Acetyl-CoA <=> Dodecanoyl-[acyl-carrier protein] (R11671). Catalysed by 3-oxoacyl-[acyl-carrier protein] reductase: fabG (ICJ55_03410); enoyl-[acyl-carrier protein] reductase I: ICJ55_08320; [acyl-carrier-protein] S-malonyltransferase: fabD.
L-Aspartate <=> Oxaloacetate. L-Aspartate + 2-Oxoglutarate <=> Oxaloacetate + L-Glutamate (R00355, EC 2.6.1.1). Catalysed by aspartate aminotransferase: ICJ55_07765.
Oxaloacetate <=> Phosphoenolpyruvate. ATP + Oxaloacetate <=> ADP + Phosphoenolpyruvate + CO2 (R00341, EC 4.1.1.49). Catalysed by phosphoenolpyruvate carboxykinase (ATP): pckA (ICJ55_08690).
Pyruvate <=> Phosphoenolpyruvate. ATP + Pyruvate <=> ADP + Phosphoenolpyruvate (R00200, EC 2.7.1.40). Catalysed by pyruvate kinase: pyk (ICJ55_05190).
Pyruvate <=> Acetyl-CoA. Pyruvate + CoA + NAD+ <=> Acetyl-CoA + CO2 + NADH + H+ (R00209, EC 1.2.1.104). Catalysed by pyruvate dehydrogenase E1 component: aceE (ICJ55_06820); dihydrolipoyl dehydrogenase: lpdA; pyruvate dehydrogenase E2 component (dihydrolipoyllysine-residue acetyltransferase): aceF (ICJ55_06825).
4-Coumarate <=> 4-Hydroxystyrene. 4-Coumarate <=> 4-Hydroxystyrene + CO2 (R02952, EC 4.1.1.102). Catalysed by flavin prenyltransferase: ICJ55_08170.
Sinapyl alcohol <=> Syringyl lignin (R03919, EC 1.11.1.21). Catalysed by catalase-peroxidase: katG (ICJ55_03795).
L-Tyrosine <=> 3-(4-Hydroxyphenyl)pyruvate. L-Tyrosine + 2-Oxoglutarate <=> 3-(4-Hydroxyphenyl)pyruvate + L-Glutamate (R00734, EC 2.6.1.1, 2.6.1.9). Catalysed by aspartate aminotransferase: ICJ55_07765; histidinol-phosphate aminotransferase: hisC, ICJ55_07460.
Coniferyl alcohol <=> Guaiacyl lignin (R02596, EC 1.11.1.21). Catalysed by catalase-peroxidase: katG.
4-Coumaryl alcohol <=> p-Hydroxyphenyl lignin (R04007, EC 1.11.1.21). Catalysed by catalase-peroxidase: katG.
Dimethylallyl diphosphate <=> tRNA containing 6-isopentenyladenosine. Dimethylallyl diphosphate + tRNA adenine <=> Diphosphate + tRNA containing 6-isopentenyladenosine (R01122, EC 2.5.1.75). Catalysed by tRNA dimethylallyltransferase: miaA (ICJ55_03375).
Dimethylallyl diphosphate <=> 1-Hydroxy-2-methyl-2-butenyl 4-diphosphate. Dimethylallyl diphosphate + 2 Oxidized ferredoxin + H2O <=> 1-Hydroxy-2-methyl-2-butenyl 4-diphosphate + 2 Reduced ferredoxin + 2 H+ (R08210, EC 1.17.7.4). Catalysed by 4-hydroxy-3-methylbut-2-en-1-yl diphosphate reductase: ispH.
Menaquinone <=> Menaquinol. Menaquinone + H+ + NADH <=> Menaquinol + NAD+ (R02964, EC 1.6.5.2). Catalysed by NAD(P)H dehydrogenase (quinone): ICJ55_03305.
Phylloquinol <=> Phylloquinone. Phylloquinone + NADH + H+ <=> Phylloquinol + NAD+ (R03816, EC 1.6.5.2). Catalysed by NAD(P)H dehydrogenase (quinone): ICJ55_03305.
L-Valine <=> 3-Methyl-2-oxobutanoic acid. L-Valine + Pyruvate <=> 3-Methyl-2-oxobutanoic acid + L-Alanine (R01215, EC 2.6.1.66). Catalysed by alanine-synthesizing transaminase: ICJ55_05305.
2-Oxoglutarate <=> Succinyl-CoA. 2-Oxoglutarate + CoA + NAD+ <=> Succinyl-CoA + CO2 + NADH + H+ (R08549, EC 1.2.1.105). Catalysed by 2-oxoglutarate dehydrogenase E1 component: sucA (ICJ55_08520); dihydrolipoyl dehydrogenase: lpdA; 2-oxoglutarate dehydrogenase E2 component (dihydrolipoamide succinyltransferase): odhB (ICJ55_08525).
L-Glutamate <=> L-Glutamyl 5-phosphate. ATP + L-Glutamate <=> ADP + L-Glutamyl 5-phosphate (R00239, EC 2.7.2.11). Catalysed by glutamate 5-kinase: proB (ICJ55_08900).
L-Glutamate <=> N-Acetyl-L-glutamate. Acetyl-CoA + L-Glutamate <=> CoA + N-Acetyl-L-glutamate (R00259, EC 2.3.1.1). Catalysed by amino-acid N-acetyltransferase: argA (ICJ55_07950).
N-Acetyl-L-glutamate <=> N-Acetyl-L-glutamate 5-phosphate. ATP + N-Acetyl-L-glutamate <=> ADP + N-Acetyl-L-glutamate 5-phosphate (R02649, EC 2.7.2.8). Catalysed by acetylglutamate kinase: argB (ICJ55_05420).
L-Glutamate + L-Aspartate 4-semialdehyde <=> 2-Oxoglutarate + L-2,4-Diaminobutanoate (R06977, EC 2.6.1.76). Catalysed by diaminobutyrate-2-oxoglutarate transaminase: ICJ55_03295.
Links L-2,4-Diaminobutanoate and 1,3-Diaminopropane. L-2,4-Diaminobutanoate <=> 1,3-Diaminopropane + CO2 (R07650, EC 4.1.1.86). Catalysed by L-2,4-diaminobutyrate decarboxylase: ICJ55_03300.
Uroporphyrinogen I <=> Coproporphyrinogen I. Uroporphyrinogen I <=> Coproporphyrinogen I + 4 CO2 (R04972, EC 4.1.1.37). Catalysed by uroporphyrinogen decarboxylase: hemE.
Heme <=> Biliverdin-IX-delta. Heme + 3 Reduced acceptor + 3 Oxygen <=> Biliverdin-IX-delta + CO + Fe2+ + 3 Acceptor + 3 H2O (R11816, EC 1.14.99.58). Catalysed by heme oxygenase (biliverdin-IX-beta and delta-forming): hutZ (ICJ55_04405).
3-Phospho-D-glycerate <=> 3-Phospho-D-glyceroyl phosphate. ATP + 3-Phospho-D-glycerate <=> ADP + 3-Phospho-D-glyceroyl phosphate (R01512, EC 2.7.2.3). Catalysed by phosphoglycerate kinase: ICJ55_09965.
3-Phospho-D-glycerate <=> 3-Phosphonooxypyruvate. 3-Phospho-D-glycerate + NAD+ <=> 3-Phosphonooxypyruvate + NADH + H+ (R01513, EC 1.1.1.95). Catalysed by D-3-phosphoglycerate dehydrogenase / 2-oxoglutarate reductase: serA (ICJ55_01050).
L-Serine <=> Pyruvate. L-Serine <=> Pyruvate + Ammonia (R00220, EC 4.3.1.17, 4.3.1.19). Catalysed by L-serine dehydratase: ICJ55_06120; threonine dehydratase: ilvA (ICJ55_01065).
L-Serine <=> O-Phospho-L-serine. O-Phospho-L-serine + H2O <=> L-Serine + Orthophosphate (R00582, EC 3.1.3.3). Catalysed by phosphoserine phosphatase: serB (ICJ55_10600).
O-Phospho-L-serine <=> 3-Phosphonooxypyruvate. O-Phospho-L-serine + 2-Oxoglutarate <=> 3-Phosphonooxypyruvate + L-Glutamate (R04173, EC 2.6.1.52). Catalysed by phosphoserine aminotransferase: serC (ICJ55_08275).
L-Cystathionine <=> L-Homocysteine. L-Cystathionine + H2O <=> L-Homocysteine + Ammonia + Pyruvate (R01286, EC 4.4.1.13). Catalysed by cysteine-S-conjugate beta-lyase: metC (ICJ55_06650).
2-(2'-Methylthio)ethylmalic acid <=> 3-(2'-Methylthio)ethylmalic acid (R08620, EC 4.2.1.170). Catalysed by 3-isopropylmalate/(R)-2-methylmalate dehydratase large subunit: leuC.
2-Oxo-5-methylthiopentanoic acid <=> Homomethionine. 2-Oxo-5-methylthiopentanoic acid + L-Amino acid <=> Homomethionine + 2-Oxo acid (R08622, EC 2.6.1.-). Catalysed by branched-chain amino acid aminotransferase: ICJ55_05240.
L-Homocysteine <=> L-Methionine. 5-Methyltetrahydropteroyltri-L-glutamate + L-Homocysteine <=> Tetrahydropteroyltri-L-glutamate + L-Methionine (R04405, EC 2.1.1.14). Catalysed by 5-methyltetrahydropteroyltriglutamate--homocysteine methyltransferase: ICJ55_04920.
D-Glycerate <=> 2-Phospho-D-glycerate. D-Glycerate + ATP <=> 2-Phospho-D-glycerate + ADP (R08572, EC 2.7.1.165). Catalysed by glycerate 2-kinase: ICJ55_01800.
2-Phospho-D-glycerate <=> Phosphoenolpyruvate. 2-Phospho-D-glycerate <=> Phosphoenolpyruvate + H2O (R00658, EC 4.2.1.11). Catalysed by enolase 1/2/3: eno (ICJ55_09740).
2-Phospho-D-glycerate <=> 3-Phospho-D-glycerate (R01518, EC 5.4.2.11). Catalysed by 2,3-bisphosphoglycerate-dependent phosphoglycerate mutase: ICJ55_06695.
Ammonia <=> Carbamoyl phosphate. ATP + Ammonia + HCO3- <=> ADP + Carbamoyl phosphate + H2O (R00150, EC 2.7.2.2). Catalysed by carbamate kinase: arcC (ICJ55_06430).
L-Proline <=> (S)-1-Pyrroline-5-carboxylate. L-Proline + NAD+ <=> (S)-1-Pyrroline-5-carboxylate + NADH + H+ (R01248, EC 1.5.1.2). Catalysed by pyrroline-5-carboxylate reductase: ICJ55_00180.
L-Proline <=> (S)-1-Pyrroline-5-carboxylate. L-Proline + NADP+ <=> (S)-1-Pyrroline-5-carboxylate + NADPH + H+ (R01251, EC 1.5.1.2). Catalysed by pyrroline-5-carboxylate reductase: ICJ55_00180.
ATP + Glycerol <=> ADP + sn-Glycerol 3-phosphate (R00847, EC 2.7.1.30). Catalysed by glycerol kinase: glpK (ICJ55_01590).
CDP-diacylglycerol <=> Phosphatidylserine. CDP-diacylglycerol + L-Serine <=> CMP + Phosphatidylserine (R01800, EC 2.7.8.8). Catalysed by CDP-diacylglycerol---serine O-phosphatidyltransferase: pssA (ICJ55_01010).
Phosphatidylserine <=> Phosphatidylethanolamine. Phosphatidylserine <=> Phosphatidylethanolamine + CO2 (R02055, EC 4.1.1.65). Catalysed by phosphatidylserine decarboxylase: psd (ICJ55_00930).
Phosphatidate <=> CDP-diacylglycerol. CTP + Phosphatidate <=> Diphosphate + CDP-diacylglycerol (R01799, EC 2.7.7.41). Catalysed by phosphatidate cytidylyltransferase: ICJ55_08755, ICJ55_10055.
Phosphatidate <=> 1-Acyl-sn-glycerol 3-phosphate. Phosphatidate + CoA <=> 1-Acyl-sn-glycerol 3-phosphate + Acyl-CoA (R02241, EC 2.3.1.51). Catalysed by 1-acyl-sn-glycerol-3-phosphate acyltransferase: ICJ55_03155.
1,2-Diacyl-sn-glycerol <=> Phosphatidate. ATP + 1,2-Diacyl-sn-glycerol <=> ADP + Phosphatidate (R02240, EC 2.7.1.107). Catalysed by diacylglycerol kinase (ATP): ICJ55_07595.
ADP <=> ATP. ATP + NDP <=> ADP + Nucleoside triphosphate (R00331, EC 2.7.4.6). Catalysed by nucleoside-diphosphate kinase: ndk (ICJ55_09365).
L-Glutamate 5-semialdehyde <=> L-Glutamyl 5-phosphate. L-Glutamate 5-semialdehyde + Orthophosphate + NADP+ <=> L-Glutamyl 5-phosphate + NADPH + H+ (R03313, EC 1.2.1.41). Catalysed by glutamate-5-semialdehyde dehydrogenase: proA (ICJ55_03385).
N-Acetyl-L-glutamate 5-semialdehyde <=> N-Acetyl-L-glutamate 5-phosphate. N-Acetyl-L-glutamate 5-semialdehyde + Orthophosphate + NADP+ <=> N-Acetyl-L-glutamate 5-phosphate + NADPH + H+ (R03443, EC 1.2.1.38). Catalysed by N-acetyl-gamma-glutamyl-phosphate reductase: argC (ICJ55_05415).
sn-Glycerol 3-phosphate <=> Glycerone phosphate. sn-Glycerol 3-phosphate + NAD+ <=> Glycerone phosphate + NADH + H+ (R00842, EC 1.1.1.94). Catalysed by glycerol-3-phosphate dehydrogenase (NAD(P)+): gpsA (ICJ55_00995).
sn-Glycerol 3-phosphate <=> Glycerone phosphate. sn-Glycerol 3-phosphate + NADP+ <=> Glycerone phosphate + NADPH + H+ (R00844, EC 1.1.1.94). Catalysed by glycerol-3-phosphate dehydrogenase (NAD(P)+): gpsA.
sn-Glycerol 3-phosphate <=> Glycerone phosphate. sn-Glycerol 3-phosphate + FAD <=> Glycerone phosphate + FADH2 (R00848, EC 1.1.5.3). Catalysed by glycerol-3-phosphate dehydrogenase: ICJ55_01920.
sn-Glycerol 3-phosphate <=> 1-Acyl-sn-glycerol 3-phosphate. sn-Glycerol 3-phosphate + Acyl-CoA <=> 1-Acyl-sn-glycerol 3-phosphate + CoA (R00851, EC 2.3.1.15). Catalysed by glycerol-3-phosphate O-acyltransferase: plsB (ICJ55_09710).
sn-Glycerol 3-phosphate <=> 1-Acyl-sn-glycerol 3-phosphate. Acyl phosphate + sn-Glycerol 3-phosphate <=> 1-Acyl-sn-glycerol 3-phosphate + Orthophosphate (R12241, EC 2.3.1.275). Catalysed by acyl phosphate:glycerol-3-phosphate acyltransferase: plsY (ICJ55_05950).
D-Ribulose 5-phosphate <=> D-Xylulose 5-phosphate (R01529, EC 5.1.3.1). Catalysed by ribulose-phosphate 3-epimerase: rpe (ICJ55_00870).
2-Polyprenyl-6-methoxyphenol <=> 2-Polyprenyl-6-methoxy-1,4-benzoquinone. 2-Polyprenyl-6-methoxyphenol + Oxygen <=> 2-Polyprenyl-6-methoxy-1,4-benzoquinone + H2O (R08773, EC 1.14.13.-). Catalysed by 2-octaprenyl-6-methoxyphenol hydroxylase: ubiH.
2-Polyprenyl-6-methoxy-1,4-benzoquinone <=> 2-Polyprenyl-3-methyl-6-methoxy-1,4-benzoquinone. 2-Polyprenyl-6-methoxy-1,4-benzoquinone + S-Adenosyl-L-methionine <=> 2-Polyprenyl-3-methyl-6-methoxy-1,4-benzoquinone + S-Adenosyl-L-homocysteine (R08774). Catalysed by demethylmenaquinone methyltransferase / 2-methoxy-6-polyprenyl-1,4-benzoquinol methylase: ubiE.
2-Polyprenyl-3-methyl-6-methoxy-1,4-benzoquinone <=> 2-Polyprenyl-3-methyl-5-hydroxy-6-methoxy-1,4-benzoquinone. 2-Polyprenyl-3-methyl-6-methoxy-1,4-benzoquinone + Reduced acceptor + Oxygen <=> 2-Polyprenyl-3-methyl-5-hydroxy-6-methoxy-1,4-benzoquinone + Acceptor + H2O (R08775, EC 1.14.13.-). Catalysed by 3-demethoxyubiquinol 3-hydroxylase: ICJ55_02915.
D-Fructose 6-phosphate <=> D-Fructose 1,6-bisphosphate. ATP + D-Fructose 6-phosphate <=> ADP + D-Fructose 1,6-bisphosphate (R00756, EC 2.7.1.11). Catalysed by 6-phosphofructokinase 1: pfkA (ICJ55_09640).
D-Fructose 1,6-bisphosphate <=> Glycerone phosphate + D-Glyceraldehyde 3-phosphate (R01068, EC 4.1.2.13). Catalysed by fructose-bisphosphate aldolase, class II: fbaA (ICJ55_09960).
D-Glyceraldehyde 3-phosphate <=> Glycerone phosphate (R01015, EC 5.3.1.1). Catalysed by triosephosphate isomerase (TIM): tpiA (ICJ55_00915).
D-Glyceraldehyde 3-phosphate <=> 3-Phospho-D-glyceroyl phosphate. D-Glyceraldehyde 3-phosphate + Orthophosphate + NAD+ <=> 3-Phospho-D-glyceroyl phosphate + NADH + H+ (R01061, EC 1.2.1.12). Catalysed by glyceraldehyde 3-phosphate dehydrogenase (phosphorylating): gap (ICJ55_08400).
D-Glyceraldehyde 3-phosphate + D-Fructose 6-phosphate <=> D-Erythrose 4-phosphate + D-Xylulose 5-phosphate. D-Fructose 6-phosphate + D-Glyceraldehyde 3-phosphate <=> D-Erythrose 4-phosphate + D-Xylulose 5-phosphate (R01067, EC 2.2.1.1). Catalysed by transketolase: tkt (ICJ55_09325).
D-Glyceraldehyde 3-phosphate + Sedoheptulose 7-phosphate <=> D-Xylulose 5-phosphate + D-Ribose 5-phosphate. Sedoheptulose 7-phosphate + D-Glyceraldehyde 3-phosphate <=> D-Ribose 5-phosphate + D-Xylulose 5-phosphate (R01641, EC 2.2.1.1). Catalysed by transketolase: tkt.
D-Ribose 5-phosphate <=> 5-Phospho-alpha-D-ribose 1-diphosphate. ATP + D-Ribose 5-phosphate <=> AMP + 5-Phospho-alpha-D-ribose 1-diphosphate (R01049, EC 2.7.6.1). Catalysed by ribose-phosphate pyrophosphokinase: ICJ55_06810.
D-Ribose 5-phosphate <=> D-Ribulose 5-phosphate (R01056, EC 5.3.1.6). Catalysed by ribose 5-phosphate isomerase A: rpiA (ICJ55_01055).
D-Glyceraldehyde 3-phosphate + Sedoheptulose 7-phosphate <=> D-Erythrose 4-phosphate + D-Fructose 6-phosphate. Sedoheptulose 7-phosphate + D-Glyceraldehyde 3-phosphate <=> D-Erythrose 4-phosphate + D-Fructose 6-phosphate (R08575, EC 2.2.1.2). Catalysed by transaldolase: tal (ICJ55_04075).
D-Fructose 6-phosphate <=> D-Fructose 1,6-bisphosphate. D-Fructose 1,6-bisphosphate + H2O <=> D-Fructose 6-phosphate + Orthophosphate (R00762, EC 3.1.3.11). Catalysed by fructose-1,6-bisphosphatase II: glpX (ICJ55_07970); fructose-1,6-bisphosphatase I: fbp (ICJ55_00815).
2-Oxoadipate <=> Glutaryl-CoA. 2-Oxoadipate + CoA + NAD+ <=> Glutaryl-CoA + CO2 + NADH + H+ (R01933, EC 1.2.1.-). Catalysed by dihydrolipoyl dehydrogenase: lpdA; 2-oxoglutarate dehydrogenase E2 component (dihydrolipoamide succinyltransferase): odhB.
Indole <=> L-Tryptophan. L-Serine + Indole <=> L-Tryptophan + H2O (R00674, EC 4.2.1.20). Catalysed by tryptophan synthase alpha chain: trpA; tryptophan synthase beta chain: trpB.
Prephenate <=> 3-(4-Hydroxyphenyl)pyruvate. Prephenate + NAD+ <=> 3-(4-Hydroxyphenyl)pyruvate + CO2 + NADH + H+ (R01728, EC 1.3.1.12). Catalysed by chorismate mutase / prephenate dehydrogenase: tyrA.
Isocitrate <=> Oxalosuccinate. Isocitrate + NADP+ <=> Oxalosuccinate + NADPH + H+ (R01899, EC 1.1.1.42). Catalysed by isocitrate dehydrogenase: icd (ICJ55_07820).
Oxalosuccinate <=> 2-Oxoglutarate. Oxalosuccinate <=> 2-Oxoglutarate + CO2 (R00268, EC 1.1.1.42). Catalysed by isocitrate dehydrogenase: icd.
(S)-Malate <=> Fumarate. (S)-Malate <=> Fumarate + H2O (R01082, EC 4.2.1.2). Catalysed by fumarate hydratase, class II: fumC (ICJ55_02675).
alpha-D-Glucose 6-phosphate <=> beta-D-Glucose 6-phosphate (R02739, EC 5.1.3.15, 5.3.1.9). Catalysed by glucose-6-phosphate 1-epimerase: ICJ55_00820; glucose-6-phosphate isomerase: pgi (ICJ55_05285).
beta-D-Glucose 6-phosphate <=> D-Glucono-1,5-lactone 6-phosphate. beta-D-Glucose 6-phosphate + NADP+ <=> D-Glucono-1,5-lactone 6-phosphate + NADPH + H+ (R02736, EC 1.1.1.363, 1.1.1.49). Catalysed by glucose-6-phosphate 1-dehydrogenase: ICJ55_00550.
D-Glucono-1,5-lactone 6-phosphate <=> 6-Phospho-D-gluconate. D-Glucono-1,5-lactone 6-phosphate + H2O <=> 6-Phospho-D-gluconate (R02035, EC 3.1.1.31). Catalysed by 6-phosphogluconolactonase: pgl (ICJ55_00545).
6-Phospho-D-gluconate <=> D-Ribulose 5-phosphate. 6-Phospho-D-gluconate + NADP+ <=> D-Ribulose 5-phosphate + CO2 + NADPH + H+ (R01528, EC 1.1.1.44). Catalysed by 6-phosphogluconate dehydrogenase: gnd (ICJ55_00525).
6-Phospho-D-gluconate <=> D-Ribulose 5-phosphate. 6-Phospho-D-gluconate + NAD+ <=> D-Ribulose 5-phosphate + CO2 + NADH + H+ (R10221, EC 1.1.1.343). Catalysed by 6-phosphogluconate dehydrogenase: gnd.
beta-D-Glucose 6-phosphate <=> D-Glucono-1,5-lactone 6-phosphate. beta-D-Glucose 6-phosphate + NAD+ <=> D-Glucono-1,5-lactone 6-phosphate + NADH + H+ (R10907, EC 1.1.1.363). Catalysed by glucose-6-phosphate 1-dehydrogenase: ICJ55_00550.
alpha-D-Glucose 6-phosphate <=> beta-D-Fructose 6-phosphate (R02740, EC 5.3.1.9). Catalysed by glucose-6-phosphate isomerase: pgi.
alpha-D-Glucose 6-phosphate <=> D-Fructose 6-phosphate (R13199, EC 5.3.1.9). Catalysed by glucose-6-phosphate isomerase: pgi.
D-Glucono-1,5-lactone <=> D-Gluconic acid. D-Glucono-1,5-lactone + H2O <=> D-Gluconic acid (R01519, EC 3.1.1.17). Catalysed by gluconolactonase: ICJ55_01960.
D-Gluconic acid <=> 6-Phospho-D-gluconate. ATP + D-Gluconic acid <=> ADP + 6-Phospho-D-gluconate (R01737, EC 2.7.1.12). Catalysed by gluconokinase: ICJ55_01505.
D-Glucose 6-phosphate <=> D-Fructose 6-phosphate (R00771, EC 5.3.1.9). Catalysed by glucose-6-phosphate isomerase: pgi.
1D-myo-Inositol 3-phosphate <=> myo-Inositol. 1D-myo-Inositol 3-phosphate + H2O <=> myo-Inositol + Orthophosphate (R01187, EC 3.1.3.25). Catalysed by myo-inositol-1(or 4)-monophosphatase: suhB (ICJ55_04940).
Starch <=> D-Glucose 1-phosphate. Starch + Orthophosphate <=> Amylose + D-Glucose 1-phosphate (R02111, EC 2.4.1.1). Catalysed by glycogen phosphorylase: ICJ55_06215, malP (ICJ55_10125); 4-alpha-glucanotransferase: malQ (ICJ55_10130).
Starch <=> Maltose + Dextrin. Starch <=> Dextrin + Maltose (R02112, EC 3.2.1.1). Catalysed by alpha-amylase: ICJ55_10115.
Maltodextrin <=> Maltose. Maltodextrin + H2O <=> Maltose (R11262, EC 3.2.1.1). Catalysed by alpha-amylase: ICJ55_10115.
L-Homoserine <=> O-Succinyl-L-homoserine. Succinyl-CoA + L-Homoserine <=> CoA + O-Succinyl-L-homoserine (R01777, EC 2.3.1.46). Catalysed by homoserine O-acetyltransferase/O-succinyltransferase: ICJ55_08650.
O-Succinyl-L-homoserine <=> Succinate + L-Cystathionine. O-Succinyl-L-homoserine + L-Cysteine <=> L-Cystathionine + Succinate (R03260, EC 2.5.1.48). Catalysed by cystathionine gamma-synthase: ICJ55_07850.
Succinate <=> Succinyl-CoA. ATP + Succinate + CoA <=> ADP + Orthophosphate + Succinyl-CoA (R00405, EC 6.2.1.5). Catalysed by succinyl-CoA synthetase alpha subunit: sucD (ICJ55_08535); succinyl-CoA synthetase beta subunit: sucC (ICJ55_08530).
Succinate <=> Fumarate. Quinone + Succinate <=> Hydroquinone + Fumarate (R02164, EC 1.3.5.1). Catalysed by succinate dehydrogenase flavoprotein subunit: frdA (ICJ55_02610); succinate dehydrogenase iron-sulfur subunit: ICJ55_02615; succinate dehydrogenase subunit C: frdC (ICJ55_02620); succinate dehydrogenase subunit D: frdD (ICJ55_02625).
L-Threonine <=> 2-Oxobutanoate. L-Threonine <=> 2-Oxobutanoate + Ammonia (R00996, EC 4.3.1.19). Catalysed by threonine dehydratase: ilvA.
Fe-coproporphyrin III <=> Coproporphyrin III. Fe-coproporphyrin III + 2 H+ <=> Coproporphyrin III + Fe2+ (R11329, EC 4.99.1.9). Catalysed by protoporphyrin/coproporphyrin ferrochelatase: hemH.
Aminofructose 6-phosphate <=> Iminoerythrose 4-phosphate. Aminofructose 6-phosphate + D-Ribose 5-phosphate <=> Iminoerythrose 4-phosphate + Sedoheptulose 7-phosphate (R06590, EC 2.2.1.1). Catalysed by transketolase: tkt.
AMP <=> ADP. ATP + AMP <=> 2 ADP (R00127, EC 2.7.4.3). Catalysed by adenylate kinase: adk (ICJ55_10545).
IMP <=> 1-(5'-Phosphoribosyl)-5-formamido-4-imidazolecarboxamide. IMP + H2O <=> 1-(5'-Phosphoribosyl)-5-formamido-4-imidazolecarboxamide (R01127, EC 3.5.4.10). Catalysed by phosphoribosylaminoimidazolecarboxamide formyltransferase / IMP cyclohydrolase: purH (ICJ55_06125).
IMP <=> Xanthosine 5'-phosphate. IMP + NAD+ + H2O <=> Xanthosine 5'-phosphate + NADH + H+ (R01130, EC 1.1.1.205). Catalysed by IMP dehydrogenase: guaB (ICJ55_07020).
Xanthosine 5'-phosphate <=> Xanthine. Xanthosine 5'-phosphate + Diphosphate <=> Xanthine + 5-Phospho-alpha-D-ribose 1-diphosphate (R02142, EC 2.4.2.22, 2.4.2.8). Catalysed by hypoxanthine phosphoribosyltransferase: hpt (ICJ55_08145); xanthine phosphoribosyltransferase: gpt (ICJ55_05110).
Xanthosine 5'-phosphate <=> Xanthosine. Xanthosine 5'-phosphate + H2O <=> Xanthosine + Orthophosphate (R02719, EC 3.1.3.5). Catalysed by 5'/3'-nucleotidase: surE (ICJ55_00905); 5'-nucleotidase / UDP-sugar diphosphatase: ICJ55_07590.
Xanthosine <=> Xanthine. Xanthosine + Orthophosphate <=> Xanthine + alpha-D-Ribose 1-phosphate (R02297, EC 2.4.2.1). Catalysed by purine-nucleoside phosphorylase: deoD (ICJ55_05395).
L-Asparagine <=> L-Aspartate. ATP + L-Aspartate + Ammonia <=> AMP + Diphosphate + L-Asparagine (R00483, EC 6.3.1.1). Catalysed by aspartate--ammonia ligase: ICJ55_02320.
L-Asparagine <=> L-Aspartate. L-Asparagine + H2O <=> L-Aspartate + Ammonia (R00485, EC 3.5.1.1). Catalysed by L-asparaginase: ICJ55_07620.
N-Acetylornithine <=> L-Ornithine. N-Acetylornithine + H2O <=> Acetate + L-Ornithine (R00669, EC 3.5.1.16). Catalysed by acetylornithine deacetylase: argE (ICJ55_00200).
Ethanol <=> Acetaldehyde. Ethanol + NADP+ <=> Acetaldehyde + NADPH + H+ (R00746, EC 1.1.1.2). Catalysed by alcohol dehydrogenase (NADP+): ICJ55_03685.
Ethanol <=> Acetaldehyde. Ethanol + NAD+ <=> Acetaldehyde + NADH + H+ (R00754, EC 1.1.1.1). Catalysed by acetaldehyde dehydrogenase / alcohol dehydrogenase: adhE (ICJ55_05850).
5-Phosphoribosylamine <=> 5-Phospho-alpha-D-ribose 1-diphosphate. 5-Phosphoribosylamine + Diphosphate + L-Glutamate <=> L-Glutamine + 5-Phospho-alpha-D-ribose 1-diphosphate + H2O (R01072, EC 2.4.2.14). Catalysed by amidophosphoribosyltransferase: purF (ICJ55_06360).
L-Leucine <=> 4-Methyl-2-oxopentanoate. L-Leucine + 2-Oxoglutarate <=> 4-Methyl-2-oxopentanoate + L-Glutamate (R01090, EC 2.6.1.42). Catalysed by branched-chain amino acid aminotransferase: ICJ55_05240.
alpha-D-Glucose <=> beta-D-Glucose (R01602, EC 5.1.3.3). Catalysed by aldose 1-epimerase: ICJ55_09800.
N-Acetylornithine <=> N-Acetyl-L-glutamate 5-semialdehyde. N-Acetylornithine + 2-Oxoglutarate <=> N-Acetyl-L-glutamate 5-semialdehyde + L-Glutamate (R02283, EC 2.6.1.11). Catalysed by acetylornithine/N-succinyldiaminopimelate aminotransferase: ICJ55_05425.
5-Phosphoribosylamine <=> 5'-Phosphoribosylglycinamide. ATP + 5-Phosphoribosylamine + Glycine <=> ADP + Orthophosphate + 5'-Phosphoribosylglycinamide (R04144, EC 6.3.4.13). Catalysed by phosphoribosylamine---glycine ligase: purD (ICJ55_04985).
5'-Phosphoribosylglycinamide <=> 5'-Phosphoribosyl-N-formylglycinamide. 10-Formyltetrahydrofolate + 5'-Phosphoribosylglycinamide <=> Tetrahydrofolate + 5'-Phosphoribosyl-N-formylglycinamide (R04325, EC 2.1.2.2). Catalysed by phosphoribosylglycinamide formyltransferase 1: purN (ICJ55_05510).
5'-Phosphoribosyl-N-formylglycinamide <=> 2-(Formamido)-N1-(5'-phosphoribosyl)acetamidine. ATP + 5'-Phosphoribosyl-N-formylglycinamide + L-Glutamine + H2O <=> ADP + Orthophosphate + 2-(Formamido)-N1-(5'-phosphoribosyl)acetamidine + L-Glutamate (R04463, EC 6.3.5.3). Catalysed by phosphoribosylformylglycinamidine synthase: purL (ICJ55_02060).
2-(Formamido)-N1-(5'-phosphoribosyl)acetamidine <=> Aminoimidazole ribotide. ATP + 2-(Formamido)-N1-(5'-phosphoribosyl)acetamidine <=> ADP + Orthophosphate + Aminoimidazole ribotide (R04208, EC 6.3.3.1). Catalysed by phosphoribosylformylglycinamidine cyclo-ligase: purM (ICJ55_09890).
Aminoimidazole ribotide <=> 5-Carboxyamino-1-(5-phospho-D-ribosyl)imidazole. ATP + Aminoimidazole ribotide + HCO3- <=> ADP + Orthophosphate + 5-Carboxyamino-1-(5-phospho-D-ribosyl)imidazole (R07404, EC 6.3.4.18). Catalysed by 5-(carboxyamino)imidazole ribonucleotide synthase: purK (ICJ55_07615).
5-Carboxyamino-1-(5-phospho-D-ribosyl)imidazole <=> 1-(5-Phospho-D-ribosyl)-5-amino-4-imidazolecarboxylate (R07405, EC 5.4.99.18). Catalysed by 5-(carboxyamino)imidazole ribonucleotide mutase: purE (ICJ55_07625).
1-(5-Phospho-D-ribosyl)-5-amino-4-imidazolecarboxylate <=> 1-(5'-Phosphoribosyl)-5-amino-4-(N-succinocarboxamide)-imidazole. ATP + 1-(5-Phospho-D-ribosyl)-5-amino-4-imidazolecarboxylate + L-Aspartate <=> ADP + Orthophosphate + 1-(5'-Phosphoribosyl)-5-amino-4-(N-succinocarboxamide)-imidazole (R04591, EC 6.3.2.6). Catalysed by phosphoribosylaminoimidazole-succinocarboxamide synthase: ICJ55_03920.
1-(5'-Phosphoribosyl)-5-amino-4-(N-succinocarboxamide)-imidazole <=> 1-(5'-Phosphoribosyl)-5-amino-4-imidazolecarboxamide. 1-(5'-Phosphoribosyl)-5-amino-4-(N-succinocarboxamide)-imidazole <=> Fumarate + 1-(5'-Phosphoribosyl)-5-amino-4-imidazolecarboxamide (R04559, EC 4.3.2.2). Catalysed by adenylosuccinate lyase: purB (ICJ55_06735).
1-(5'-Phosphoribosyl)-5-amino-4-imidazolecarboxamide <=> 1-(5'-Phosphoribosyl)-5-formamido-4-imidazolecarboxamide. 10-Formyltetrahydrofolate + 1-(5'-Phosphoribosyl)-5-amino-4-imidazolecarboxamide <=> Tetrahydrofolate + 1-(5'-Phosphoribosyl)-5-formamido-4-imidazolecarboxamide (R04560, EC 2.1.2.3). Catalysed by phosphoribosylaminoimidazolecarboxamide formyltransferase / IMP cyclohydrolase: purH.
5'-Phosphoribosylglycinamide <=> 5'-Phosphoribosyl-N-formylglycinamide. Formate + ATP + 5'-Phosphoribosylglycinamide <=> ADP + Orthophosphate + 5'-Phosphoribosyl-N-formylglycinamide (R06974, EC 6.3.1.21). Catalysed by phosphoribosylglycinamide formyltransferase 2: purT (ICJ55_09700).
2-Octaprenyl-6-methoxy-1,4-benzoquinone <=> 2-Octaprenyl-3-methyl-6-methoxy-1,4-benzoquinone. 2-Octaprenyl-6-methoxy-1,4-benzoquinone + S-Adenosyl-L-methionine <=> 2-Octaprenyl-3-methyl-6-methoxy-1,4-benzoquinone + S-Adenosyl-L-homocysteine (R04990). Catalysed by demethylmenaquinone methyltransferase / 2-methoxy-6-polyprenyl-1,4-benzoquinol methylase: ubiE.
2-Octaprenyl-3-methyl-5-hydroxy-6-methoxy-1,4-benzoquinone <=> Ubiquinone-8. 2-Octaprenyl-3-methyl-5-hydroxy-6-methoxy-1,4-benzoquinone + S-Adenosyl-L-methionine <=> Ubiquinone-8 + S-Adenosyl-L-homocysteine (R05614, EC 2.1.1.64). Catalysed by 2-polyprenyl-6-hydroxyphenyl methylase / 3-demethylubiquinone-9 3-methyltransferase: ubiG.
Links Sinigrin and Sinigrin-6-phosphate. Sinigrin + Protein N(pi)-phospho-L-histidine <=> Sinigrin-6-phosphate + Protein histidine (R13791, EC 2.7.1.-). Catalysed by beta-glucoside PTS system EIICBA component: ICJ55_02885.
UDP-glucose <=> D-Glucose 1-phosphate. UTP + D-Glucose 1-phosphate <=> Diphosphate + UDP-glucose (R00289, EC 2.7.7.9). Catalysed by UTP--glucose-1-phosphate uridylyltransferase: galU (ICJ55_08290).
D-Fructose <=> D-Fructose 6-phosphate. ATP + D-Fructose <=> ADP + D-Fructose 6-phosphate (R00760, EC 2.7.1.4). Catalysed by fructokinase: ICJ55_01265.
Sucrose <=> D-Fructose. Sucrose + H2O <=> D-Fructose + D-Glucose (R00801, EC 3.2.1.26). Catalysed by beta-fructofuranosidase: ICJ55_01260.
Enzyme N6-(dihydrolipoyl)lysine + NAD+ <=> Enzyme N6-(lipoyl)lysine + NADH + H+ (R07618, EC 1.8.1.4). Catalysed by dihydrolipoyl dehydrogenase: lpdA.
Sinigrin-6-phosphate + H2O <=> Allyl isothiocyanate + Sulfate + D-Glucose 6-phosphate (R13792, EC 3.2.1.86). Catalysed by 6-phospho-beta-glucosidase: ICJ55_02890.

[Other genes on the map]
glpE (ICJ55_10495): thiosulfate sulfurtransferase GlpE [K02439; EC 2.8.1.1]
plsX (ICJ55_00785): phosphate acyltransferase PlsX [K03621; EC 2.3.1.274]

[Modules complete in this genome]
Valine/isoleucine biosynthesis, pyruvate => valine / 2-oxobutanoate => isoleucine (M00019)
Cysteine biosynthesis, serine => cysteine (M00021)
Shikimate pathway, phosphoenolpyruvate + erythrose-4P => chorismate (M00022)
Tryptophan biosynthesis, chorismate => tryptophan (M00023)
Histidine biosynthesis, PRPP => histidine (M00026)
Menaquinone biosynthesis, chorismate (+ polyprenyl-PP) => menaquinol (M00116)
Ubiquinone biosynthesis, prokaryotes, chorismate (+ polyprenyl-PP) => ubiquinol (M00117)
Threonine biosynthesis, aspartate => homoserine => threonine (M00018)
Heme biosynthesis, plants and bacteria, glutamate => heme (M00121)
Leucine biosynthesis, 2-oxoisovalerate => 2-oxoisocaproate (M00432)

[Related pathways]
Glycolysis / Gluconeogenesis; Citrate cycle (TCA cycle); Pentose phosphate pathway; Ascorbate and aldarate metabolism; Ubiquinone and other terpenoid-quinone biosynthesis; Arginine biosynthesis; Purine metabolism; Alanine, aspartate and glutamate metabolism; Glycine, serine and threonine metabolism; Monobactam biosynthesis; Cysteine and methionine metabolism; Valine, leucine and isoleucine degradation; Valine, leucine and isoleucine biosynthesis; Lysine biosynthesis; Carbapenem biosynthesis; Histidine metabolism; Tryptophan metabolism; Phenylalanine, tyrosine and tryptophan biosynthesis; Novobiocin biosynthesis; Phenazine biosynthesis; Cyanoamino acid metabolism; Starch and sucrose metabolism; Streptomycin biosynthesis; Glycerophospholipid metabolism; Glyoxylate and dicarboxylate metabolism; Butanoate metabolism; Riboflavin metabolism; Pantothenate and CoA biosynthesis; Porphyrin metabolism; Terpenoid backbone biosynthesis; Biosynthesis of various plant secondary metabolites
